Pathway: Taurine and hypotaurine metabolism - Burkholderia gladioli BSR3
KEGG pathway bgd00430
Organism: Burkholderia gladioli BSR3 (Prokaryotes > Bacteria > Betaproteobacteria > Burkholderia)
Projected from a reference pathway through KEGG orthologs, so not all of it need apply to this organism.
Only part of this genome's gene assignments is listed here.
Class: Metabolism > Metabolism of other amino acids

Phosphate acetyltransferase-acetate kinase pathway, acetyl-CoA => acetate (module M00579, complete in this genome):
Step 1: Acetyl-CoA <=> Acetyl phosphate. Acetyl-CoA + Orthophosphate <=> CoA + Acetyl phosphate (R00230, EC 2.3.1.8). Catalysed by phosphate acetyltransferase: bgla_1g21230.
Step 2: Acetyl phosphate <=> Acetate. ATP + Acetate <=> ADP + Acetyl phosphate (R00315, EC 2.7.2.1). Catalysed by acetate kinase: bgla_1g21210.

Further reactions:
* Taurine => 5-L-Glutamyl-taurine. (5-L-Glutamyl)-peptide + Taurine <=> Peptide + 5-L-Glutamyl-taurine (R01687, EC 2.3.2.2). Catalysed by gamma-glutamyltranspeptidase / glutathione hydrolase: bgla_1g26410, bgla_1g35690, bgla_2g06580, bgla_2g09780, bgla_2g16760.

Modules complete in this genome:
* Phosphate acetyltransferase-acetate kinase pathway, acetyl-CoA => acetate (M00579)
